One subsystem of bin22.mdl (vicru93/Community-scale-metabolic-modelling-in-AD), a genome-scale metabolic model of an organism or community that the file does not name: 6 reactions and 10 genes.
The model file names no subsystems; reactions are grouped by the subsystem or pathway that their identifiers have in BiGG, VMH, KEGG or MetaCyc, so a group may be only a fragment of its pathway.

reaction | equation | compartment | EC | gene rule | PMID
1-Deoxy-D-xylulose kinase | ATP + 1-Deoxy-D-xylulose -> ADP + H+ + 1-deoxy-D-xylulose5-phosphate | cytosol | 2.7.1.- | bin22.fa_assembly.RAST.CDS.497_mRNA and bin22.fa_assembly.RAST.CDS.307 and bin22.fa_assembly.RAST.CDS.2045 and bin22.fa_assembly.RAST.CDS.475_mRNA and bin22.fa_assembly.RAST.CDS.806 and bin22.fa_assembly.RAST.CDS.307_mRNA and bin22.fa_assembly.RAST.CDS.475 and bin22.fa_assembly.RAST.CDS.806_mRNA and bin22.fa_assembly.RAST.CDS.497 and bin22.fa_assembly.RAST.CDS.2045_mRNA | -
2-octaprenyl-6-methoxyphenol hydroxylase (anaerobic) | 2-Octaprenyl-6-methoxyphenol + 3 H2O + 2 ATP + NAD -> 2-Octaprenyl-6-methoxy-1,4-benzoquinol + NADH + 2 ADP + 2 Phosphate + 3 H+ | cytosol | - | - | -
protoporphyrinogen oxidase (anaerobic) | ProtoporphyrinogenIX + 3 Fumarate -> Protoporphyrin + 3 Succinate | cytosol | 1.3.3.4 | - | -
S-adenosylmethione:2-demethylmenaquinone methyltransferase | S-Adenosyl-L-methionine + 2-Demethylmenaquinone 8 -> S-Adenosyl-homocysteine + H+ + Menaquinone 8 | cytosol | - | - | -
2-Octaprenyl-3-methyl-6-methoxy-1,4-benzoquinol hydroxylase (anaerobic) | 2-Octaprenyl3-methyl-6-methoxy- 1,4-benzoquinol + 3 H2O + 2 ATP + NAD -> NADH + 2 ADP + 2 Phosphate + 3 H+ + 2-Octaprenyl-3-methyl-5-hydroxy-6-methoxy-1,4-benzoquinol | cytosol | - | - | -
2-Octaprenylphenol hydroxylase (anaerobic) | 2-Octaprenylphenol + 3 H2O + 2 ATP + NAD -> 2-Octaprenyl-6-hydroxyphenol + NADH + 2 ADP + 2 Phosphate + 3 H+ | cytosol | - | - | -

Genes: bin22.fa_assembly.RAST.CDS.497_mRNA, bin22.fa_assembly.RAST.CDS.307, bin22.fa_assembly.RAST.CDS.2045, bin22.fa_assembly.RAST.CDS.475_mRNA, bin22.fa_assembly.RAST.CDS.806, bin22.fa_assembly.RAST.CDS.307_mRNA, bin22.fa_assembly.RAST.CDS.475, bin22.fa_assembly.RAST.CDS.806_mRNA, bin22.fa_assembly.RAST.CDS.497, bin22.fa_assembly.RAST.CDS.2045_mRNA

Subsystem: Cofactor and Prosthetic Group Biosynthesis